Pentose and glucuronate interconversions - Bacillus velezensis FZB42
KEGG pathway bay00040
Organism: Bacillus velezensis FZB42 (Prokaryotes > Bacteria > Bacilli > Bacillus)
Projected from a reference pathway through KEGG orthologs, so not all of it need apply to this organism.
Class: Metabolism > Carbohydrate metabolism

## Galacturonate degradation, bacteria, galacturonate => pyruvate + glyceraldehyde-3P (module M00631, complete in this genome)
1. D-Galacturonate <=> D-Tagaturonate (R01983, EC 5.3.1.12). Catalysed by glucuronate isomerase: uxaC (RBAM_012380).
2. D-Tagaturonate => D-Altronate. D-Altronate + NAD+ <=> D-Tagaturonate + NADH + H+ (R02555, EC 1.1.1.58). Catalysed by tagaturonate reductase: RBAM_012410.
3. D-Altronate => 2-Dehydro-3-deoxy-D-gluconate. D-Altronate <=> 2-Dehydro-3-deoxy-D-gluconate + H2O (R01540, EC 4.2.1.7). Catalysed by altronate hydrolase: RBAM_012420.
4. 2-Dehydro-3-deoxy-D-gluconate <=> 2-Dehydro-3-deoxy-6-phospho-D-gluconate. ATP + 2-Dehydro-3-deoxy-D-gluconate <=> ADP + 2-Dehydro-3-deoxy-6-phospho-D-gluconate (R01541, EC 2.7.1.45). Catalysed by 2-dehydro-3-deoxygluconokinase: RBAM_017950.
5. 2-Dehydro-3-deoxy-6-phospho-D-gluconate <=> Pyruvate + D-Glyceraldehyde 3-phosphate. 2-Dehydro-3-deoxy-6-phospho-D-gluconate <=> D-Glyceraldehyde 3-phosphate + Pyruvate (R05605, EC 4.1.2.14). Catalysed by 2-dehydro-3-deoxyphosphogluconate aldolase / (4S)-4-hydroxy-2-oxoglutarate aldolase: eda (RBAM_017970).

## Further reactions
* UDP-glucose <=> UDP-glucuronate. UDP-glucose + H2O + 2 NAD+ <=> UDP-glucuronate + 2 NADH + 2 H+ (R00286, EC 1.1.1.22). Catalysed by UDPglucose 6-dehydrogenase: tuaD (RBAM_032730), ywqF (RBAM_033450).
* Xylitol <=> D-Xylulose. Xylitol + NAD+ <=> D-Xylulose + NADH + H+ (R01896, EC 1.1.1.14). Catalysed by L-iditol 2-dehydrogenase: RBAM_006540.
* D-Xylulose <=> D-Xylulose 5-phosphate. ATP + D-Xylulose <=> ADP + D-Xylulose 5-phosphate (R01639, EC 2.7.1.17). Catalysed by xylulokinase: xylB (RBAM_017360).
* D-Glucose 1-phosphate => UDP-glucose. UTP + D-Glucose 1-phosphate <=> Diphosphate + UDP-glucose (R00289, EC 2.7.7.9). Catalysed by UTP--glucose-1-phosphate uridylyltransferase: galU (RBAM_018310), galU (RBAM_032820).
* D-Glucuronate <=> D-Fructuronate (R01482, EC 5.3.1.12). Catalysed by glucuronate isomerase: uxaC.
* D-Mannonate <=> 2-Dehydro-3-deoxy-D-gluconate. D-Mannonate <=> 2-Dehydro-3-deoxy-D-gluconate + H2O (R05606, EC 4.2.1.8). Catalysed by mannonate dehydratase: uxuA (RBAM_017980).
* D-Xylose <=> D-Xylulose (R01432, EC 5.3.1.5). Catalysed by xylose isomerase: xylA (RBAM_017350).
* D-Xylulose <=> D-Lyxose (R01898, EC 5.3.1.15). Catalysed by D-lyxose ketol-isomerase: RBAM_004420.
* Pectate => 4-(4-Deoxy-alpha-D-gluc-4-enuronosyl)-D-galacturonate. Pectate <=> 4-(4-Deoxy-alpha-D-gluc-4-enuronosyl)-D-galacturonate + Pectate (R02361, EC 4.2.2.2). Catalysed by pectate lyase: RBAM_007720.
* D-Ribulose 5-phosphate <=> D-Xylulose 5-phosphate (R01529, EC 5.1.3.1). Catalysed by ribulose-phosphate 3-epimerase: RBAM_015620.
* D-Ribulose <=> D-Ribulose 5-phosphate. ATP + D-Ribulose <=> ADP + D-Ribulose 5-phosphate (R01526, EC 2.7.1.16). Catalysed by L-ribulokinase: araB (RBAM_025850).
* L-Arabinose <=> L-Ribulose (R01761, EC 5.3.1.4). Catalysed by L-arabinose isomerase: araA (RBAM_025860).
* L-Ribulose <=> L-Ribulose 5-phosphate. ATP + L-Ribulose <=> ADP + L-Ribulose 5-phosphate (R02439, EC 2.7.1.16). Catalysed by L-ribulokinase: araB.
* L-Ribulose 5-phosphate <=> D-Xylulose 5-phosphate (R05850, EC 5.1.3.4). Catalysed by L-ribulose-5-phosphate 4-epimerase: araD (RBAM_025840).

## Modules complete in this genome
* Galacturonate degradation, bacteria, galacturonate => pyruvate + glyceraldehyde-3P (M00631)
